Cardiolipin Biosynthesis CL(22:5(7Z,10Z,13Z,16Z,19Z)/18:4(6Z,9Z,12Z,15Z)/16:0/22:5(4Z,7Z,10Z,13Z,16Z)) (SMP0708788)

Organism: Rattus norvegicus
Category: Metabolite Pathway / Metabolic

Summary
Cardiolipin (CL) is an important component of the inner mitochondrial membrane where it constitutes about 20% of the total lipid composition. It is essential for the optimal function of numerous enzymes that are involved in mitochondrial energy metabolism (Wikipedia). Cardiolipin biosynthesis occurs mainly in the mitochondria, but there also exists an alternative synthesis route for CDP-diacylglycerol that takes place in the endoplasmic reticulum. This second route may supplement this pathway. All membrane-localized enzymes are coloured dark green in the image. First, dihydroxyacetone phosphate (or glycerone phosphate) from glycolysis is used by the cytosolic enzyme glycerol-3-phosphate dehydrogenase [NAD(+)] to synthesize sn-glycerol 3-phosphate. Second, the mitochondrial outer membrane enzyme glycerol-3-phosphate acyltransferase esterifies an acyl-group to the sn-1 position of sn-glycerol 3-phosphate to form 1-acyl-sn-glycerol 3-phosphate (lysophosphatidic acid or LPA). Third, the enzyme 1-acyl-sn-glycerol-3-phosphate acyltransferase converts LPA into phosphatidic acid (PA or 1,2-diacyl-sn-glycerol 3-phosphate) by esterifying an acyl-group to the sn-2 position of the glycerol backbone. PA is then transferred to the inner mitochondrial membrane to continue cardiolipin synthesis. Fourth, magnesium-dependent phosphatidate cytidylyltransferase catalyzes the conversion of PA into CDP-diacylglycerol. Fifth, CDP-diacylglycerol--glycerol-3-phosphate 3-phosphatidyltransferase synthesizes phosphatidylglycerophosphate (PGP). Sixth, phosphatidylglycerophosphatase and protein-tyrosine phosphatase dephosphorylates PGP to form phosphatidylglycerol (PG). Last, cardiolipin synthase catalyzes the synthesis of cardiolipin by transferring a phosphatidyl group from a second CDP-diacylglycerol to PG. It requires a divalent metal cation cofactor.

References
PMID 15057822, PMID 22673903, PMID 15489334, PMID 15632090